1224745.3 (emmamglass/PATHGENN): genome-scale metabolic model of Clostridioides difficile BJ08
File 1224745.3.sbml in the GitHub repository emmamglass/PATHGENN.

The model has 1133 reactions, 1216 metabolites and 1254 genes. Metabolites by compartment: cytosol 1167, extracellular 49.
The model file names no subsystems; reactions are grouped by the subsystem or pathway that their identifiers have in BiGG, VMH, KEGG or MetaCyc, so a group may be only a fragment of its pathway.

Subsystems (reactions, genes):
- Reactions with no subsystem: 94, 181
- Purine metabolism: 77, 110
- Pyrimidine metabolism: 62, 57
- Exchange and demand reactions: 50, 0
- Transport: 42, 0
- Porphyrin and chlorophyll metabolism: 40, 48
- Fatty acid biosynthesis: 33, 15
- Glycolysis / Gluconeogenesis: 31, 67
- Arginine and proline metabolism: 30, 49
- Cysteine and methionine metabolism: 28, 42
- Glycine, serine and threonine metabolism: 26, 38
- Alanine, aspartate and glutamate metabolism: 20, 39
- Nicotinate and nicotinamide metabolism: 19, 22
- Fructose and mannose metabolism: 18, 70
- One carbon pool by folate: 17, 14
- Starch and sucrose metabolism: 17, 38
- Amino sugar and nucleotide sugar metabolism: 17, 26
- Phenylalanine, tyrosine and tryptophan biosynthesis: 17, 23
- Pentose phosphate pathway: 16, 34
- Valine, leucine and isoleucine biosynthesis: 16, 8
- Methane metabolism: 15, 31
- Ubiquinone and other terpenoid-quinone biosynthesis: 15, 28
- Galactose metabolism: 14, 38
- Glycerophospholipid metabolism: 13, 21
- Pantothenate and CoA biosynthesis: 13, 13
- Histidine metabolism: 13, 21
- Phenylalanine metabolism: 13, 35
- Folate biosynthesis: 13, 19
- Lysine biosynthesis: 12, 38
- Riboflavin metabolism: 12, 17
- Terpenoid backbone biosynthesis: 11, 13
- Biosynthesis of unsaturated fatty acids: 11, 4
- Vitamin B6 metabolism: 10, 4
- Pyruvate metabolism: 10, 31
- Propanoate metabolism: 9, 17
- Thiamine metabolism: 9, 16
- Glyoxylate and dicarboxylate metabolism: 9, 19
- Tryptophan metabolism: 9, 11
- Fatty Acid Degradation: 8, 16
- Drug metabolism - other enzymes: 8, 13
- Chloroalkane and chloroalkene degradation: 8, 9
- Butanoate metabolism: 8, 19
- Selenocompound metabolism: 8, 25
- Glutathione metabolism: 8, 9
- Pentose and glucuronate interconversions: 8, 16
- Nitrogen metabolism: 7, 17
- Glycerolipid metabolism: 7, 12
- Chlorocyclohexane and chlorobenzene degradation: 7, 4
- Valine, leucine and isoleucine degradation: 6, 3
- Toluene degradation: 6, 4
- Peptidoglycan biosynthesis: 6, 9
- Glucosinolate biosynthesis: 6, 1
- Cyanoamino acid metabolism: 5, 6
- Ascorbate and aldarate metabolism: 5, 16
- Benzoate degradation: 5, 11
- Citrate cycle (TCA cycle): 5, 6
- Aminobenzoate degradation: 5, 9
- Lysine degradation: 4, 4
- D-Glutamine and D-glutamate metabolism: 4, 5
- Sphingolipid metabolism: 4, 4
- Primary bile acid biosynthesis: 4, 1
- Lipopolysaccharide biosynthesis: 4, 4
- Sulfur metabolism: 4, 6
- beta-Alanine metabolism: 4, 4
- Phenylpropanoid biosynthesis: 4, 4
- D-Arginine and D-ornithine metabolism: 4, 4
- Streptomycin biosynthesis: 3, 12
- Lipoic acid metabolism: 3, 3
- Drug metabolism - cytochrome P450: 3, 1
- Taurine and hypotaurine metabolism: 3, 6
- Fluorobenzoate degradation: 3, 3
- fatty acid beta-oxidation II (peroxisome): 3, 6
- Styrene degradation: 3, 6
- Biotin metabolism: 3, 3
- D-Alanine metabolism: 3, 5
- Monoterpenoid biosynthesis: 3, 1
- Limonene and pinene degradation: 3, 4
- Fatty acid elongation: 2, 5
- molybdenum cofactor biosynthesis: 2, 8
- Naphthalene degradation: 2, 4
- Tyrosine metabolism: 2, 6
- Carbon fixation in photosynthetic organisms: 2, 8
- Caprolactam degradation: 2, 4
- Inositol phosphate metabolism: 2, 3
- Phosphonate and phosphinate metabolism: 2, 2
- Carbon fixation pathways in prokaryotes: 2, 2
- Butirosin and neomycin biosynthesis: 2, 3
- Arachidonic acid metabolism: 2, 1
- pyoverdine I biosynthesis: 2, 0
- cyanate degradation: 1, 2
- S-methyl-5'-thioadenosine degradation III: 1, 5
- Tropane, piperidine and pyridine alkaloid biosynthesis: 1, 2
- lactose degradation II: 1, 1
- Biosynthesis of ansamycins: 1, 6
- trehalose degradation I (low osmolarity): 1, 6
- Metabolism of xenobiotics by cytochrome P450: 1, 1
- Retinol metabolism: 1, 1
- Carotenoid biosynthesis: 1, 1
- Xylene degradation: 1, 1
- Ether lipid metabolism: 1, 1
- acetyl-CoA fermentation to butanoate II: 1, 1
- Biosynthesis of vancomycin group antibiotics: 1, 2
- glycerol degradation V: 1, 2
- superpathway of seleno-compound metabolism: 1, 3
- citrate lyase activation: 1, 1
- enterobacterial common antigen biosynthesis: 1, 1
- Steroid hormone biosynthesis: 1, 1
- superpathway of (Kdo)2-lipid A biosynthesis: 1, 3
- Synthesis and degradation of ketone bodies: 1, 1
- pyruvate fermentation to acetate and lactate I: 1, 1
- superpathway of cytosolic glycolysis (plants), pyruvate dehydrogenase and TCA cycle: 1, 1
- Biosynthesis of 12-, 14- and 16-membered macrolides: 1, 1
- Aminoacyl-tRNA biosynthesis: 1, 1
- Steroid degradation: 1, 1
- nylon-6 oligomer degradation: 1, 1
- N-Glycan biosynthesis: 1, 2
- Biosynthesis of siderophore group nonribosomal peptides: 1, 1
- L-methionine biosynthesis IV (archaea): 1, 0
- L-proline biosynthesis II (from arginine): 1, 0
- L-lysine biosynthesis I: 1, 0
- iron reduction and absorption: 1, 0
- 1,3-propanediol biosynthesis (engineered): 1, 0

Biomass reaction Biomass Reaction: 0.4 Protein biosynthesis + 0.15 RNA transcription + 0.05 DNA replication + 0.05 Lipid + 0.2 Cofactor Pool + 20 H2O + 20 ATP => Biomass + 20 ADP + 20 Phosphate